Organism: Rattus norvegicus
Category: Metabolic

Description:
A triglyceride (TG, triacylglycerol, TAG, or triacylglyceride) is an ester derived from glycerol and three fatty acids. Triglycerides are the main constituents of body fat in humans and other animals, as well as vegetable fat. They are also present in the blood to enable the bidirectional transference of adipose fat and blood glucose from the liver, and are a major component of human skin oils (Wikipedia). De novo biosynthesis of triglycerides is also known as the phosphatidic acid pathway, and it is mainly associated with the liver and adipose tissue. All membrane-localized enzymes are coloured dark green in the image. First, dihydroxyacetone phosphate (or glycerone phosphate) from glycolysis is used by the cytosolic enzyme glycerol-3-phosphate dehydrogenase [NAD(+)] to synthesize sn-glycerol 3-phosphate. Second, the mitochondrial outer membrane enzyme glycerol-3-phosphate acyltransferase esterifies an acyl-group to the sn-1 position of sn-glycerol 3-phosphate to form 1-acyl-sn-glycerol 3-phosphate (lysophosphatidic acid or LPA). The next three steps are localized to the endoplasmic reticulum membrane. The enzyme 1-acyl-sn-glycerol-3-phosphate acyltransferase converts LPA into phosphatidic acid (1,2-diacyl-sn-glycerol 3-phosphate) by esterifying an acyl-group to the sn-2 position of the glycerol backbone. Next, magnesium-dependent phosphatidate phosphatase catalyzes the conversion of phosphatidic acid into diacylglycerol. Last, the enzyme diacylglycerol O-acyltransferase synthesizes triacylglycerol from diacylglycerol and a fatty acyl-CoA.

Proteins:
Glycerol-3-phosphate dehydrogenase [NAD(+)] (Gpd1l, D3ZAP9); Glycerol-3-phosphate acyltransferase 2, mitochondrial (Gpat2, D3ZI76); 1-acylglycerol-3-phosphate O-acyltransferase 1; Lipin 2; Diacylglycerol O-acyltransferase 1 (Dgat1, Q9ERM3)

Metabolites:
Coenzyme A; DG(16:0/20:2(11Z,14Z)/0:0); Dihomo-gamma-Linolenoyl-CoA; Dihydroxyacetone phosphate; Eicosadienoyl-CoA; Glycerol 3-phosphate; Hydrogen Ion; LPA(16:0/0:0); NAD; NADH; PA(16:0/20:2(11Z,14Z)); Palmityl-CoA; Phosphate; TG(16:0/20:2(11Z,14Z)/20:3(8Z,11Z,14Z)); Water

Reactions:
1. NADH + Dihydroxyacetone phosphate + Hydrogen Ion => NAD + Glycerol 3-phosphate; catalysed by Glycerol-3-phosphate dehydrogenase [NAD(+)], cytoplasmic (Gpd1l)
2. Palmityl-CoA + Glycerol 3-phosphate => Coenzyme A + LPA(16:0/0:0); catalysed by Glycerol-3-phosphate acyltransferase 2, mitochondrial (Gpat2)
3. Transport: LPA(16:0/0:0) [Mitochondrial Outer Membrane] => LPA(16:0/0:0) [Endoplasmic Reticulum Membrane]
4. LPA(16:0/0:0) + Eicosadienoyl-CoA => Coenzyme A + PA(16:0/20:2(11Z,14Z)); catalysed by 1-acylglycerol-3-phosphate O-acyltransferase 1
5. Water + PA(16:0/20:2(11Z,14Z)) => DG(16:0/20:2(11Z,14Z)/0:0) + Phosphate; catalysed by Lipin 2
6. Dihomo-gamma-Linolenoyl-CoA + DG(16:0/20:2(11Z,14Z)/0:0) => Coenzyme A + TG(16:0/20:2(11Z,14Z)/20:3(8Z,11Z,14Z)); catalysed by Diacylglycerol O-acyltransferase (Dgat1)

Linked pathways:
Glycolysis via Dihydroxyacetone phosphate

Pathway: De Novo Triacylglycerol Biosynthesis TG(16:0/20:2(11Z,14Z)/20:3(8Z,11Z,14Z)) (SMP0089367, PW090387)